Purine and Pyrimidine Biosynthesis in Halomonas
Subsystem of HalomonasmodelV3 (EnuhBlaise/Halomonas-elongata-Genome-Scale-Model), a genome-scale metabolic model of Halomonas. It holds 20 reactions and 24 genes.
The model file names no subsystems; reactions are grouped by the subsystem or pathway that their identifiers have in BiGG, VMH, KEGG or MetaCyc, so a group may be only a fragment of its pathway.

1. Adenylosuccinate synthase (ADSS), EC 6.3.4.4
   L-Aspartate + GTP + IMP → N6-(1,2-Dicarboxyethyl)-AMP + GDP + 2 H+ + Phosphate  (cytosol)
   Genes: fig_2745_489_peg_330

2. Adenylsuccinate lyase (ADSL1r), EC 4.3.2.2
   N6-(1,2-Dicarboxyethyl)-AMP ⇌ AMP + Fumarate  (cytosol)
   Genes: fig_2745_489_peg_1368

3. Adenylosuccinate lyase (ADSL2r), EC 4.3.2.2
   (S)-2-[5-Amino-1-(5-phospho-D-ribosyl)imidazole-4-carboxamido]succinate ⇌ 5-Amino-1-(5-Phospho-D-ribosyl)imidazole-4-carboxamide + Fumarate  (cytosol)
   Genes: fig_2745_489_peg_1368

4. Phosphoribosylaminoimidazolecarboxamide formyltransferase (AICART), EC 2.1.2.3
   10-Formyltetrahydrofolate + 5-Amino-1-(5-Phospho-D-ribosyl)imidazole-4-carboxamide ⇌ 5-Formamido-1-(5-phospho-D-ribosyl)imidazole-4-carboxamide + 5,6,7,8-Tetrahydrofolate  (cytosol)
   Genes: fig_2745_489_peg_3472

5. IMP cyclohydrolase (IMPC), EC 3.5.4.10
   H2O + IMP ⇌ 5-Formamido-1-(5-phospho-D-ribosyl)imidazole-4-carboxamide  (cytosol)
   Genes: fig_2745_489_peg_3472

6. Phosphoribosylglycinamide formyltransferase (GARFT), EC 2.1.2.2
   10-Formyltetrahydrofolate + N1-(5-Phospho-D-ribosyl)glycinamide ⇌ N2-Formyl-N1-(5-phospho-D-ribosyl)glycinamide + H+ + 5,6,7,8-Tetrahydrofolate  (cytosol)
   Genes: fig_2745_489_peg_1857

7. Phosphoribosylformylglycinamidine synthase (PRFGS), EC 6.3.5.3
   ATP + N2-Formyl-N1-(5-phospho-D-ribosyl)glycinamide + L-Glutamine + H2O → ADP + 2-(Formamido)-N1-(5-phospho-D-ribosyl)acetamidine + L-Glutamate + H+ + Phosphate  (cytosol)
   Genes: fig_2745_489_peg_3669

8. Phosphoribosylaminoimidazole synthase (PRAIS), EC 6.3.3.1
   ATP + 2-(Formamido)-N1-(5-phospho-D-ribosyl)acetamidine → ADP + 5-amino-1-(5-phospho-D-ribosyl)imidazole + 2 H+ + Phosphate  (cytosol)
   Genes: fig_2745_489_peg_1856

9. Aspartate carbamoyltransferase (ASPCT), EC 2.1.3.2
   L-Aspartate + Carbamoyl phosphate → N-Carbamoyl-L-aspartate + H+ + Phosphate  (cytosol)
   Genes: fig_2745_489_peg_2534

10. Dihydroorotase (DHORTS), EC 3.5.2.3
   (S)-Dihydroorotate + H2O ⇌ N-Carbamoyl-L-aspartate + H+  (cytosol)
   Genes: fig_2745_489_peg_121 or fig_2745_489_peg_1703 or fig_2745_489_peg_2685

11. CTP synthase (glutamine) (CTPS2), EC 6.3.4.2
   ATP + L-Glutamine + H2O + UTP → ADP + CTP + L-Glutamate + 2 H+ + Phosphate  (cytosol)
   Genes: fig_2745_489_peg_3607

12. Dihydoorotic acid dehydrogenase  irreversible (DHORDi), EC 1.3.99.11
   (S)-Dihydroorotate + O2 → Hydrogen peroxide + Orotate  (cytosol)
   Genes: fig_2745_489_peg_1390

13. Orotate phosphoribosyltransferase (ORPT), EC 2.4.2.10
   Orotidine 5'-phosphate + Diphosphate ⇌ Orotate + 5-Phospho-alpha-D-ribose 1-diphosphate  (cytosol)
   Genes: fig_2745_489_peg_1733

14. Glutamine phosphoribosyldiphosphate amidotransferase (GLUPRT), EC 2.4.2.14
   L-Glutamine + H2O + 5-Phospho-alpha-D-ribose 1-diphosphate → L-Glutamate + Diphosphate + 5-Phospho-beta-D-ribosylamine  (cytosol)
   Genes: fig_2745_489_peg_1906

15. Phosphoribosylglycinamide synthase (PRAGSr), EC 6.3.4.13
   ATP + Glycine + 5-Phospho-beta-D-ribosylamine ⇌ ADP + N1-(5-Phospho-D-ribosyl)glycinamide + H+ + Phosphate  (cytosol)
   Genes: fig_2745_489_peg_3204

16. IMP dehydrogenase (IMPD), EC 1.1.1.205
   H2O + IMP + NAD+ → H+ + NADH + Xanthosine 5'-phosphate  (cytosol)
   Genes: fig_2745_489_peg_14 or fig_2745_489_peg_1462 or fig_2745_489_peg_1560

17. GMP synthase (GMPS), EC 6.3.5.2
   ATP + Ammonium + Xanthosine 5'-phosphate → AMP + GMP + 2 H+ + Diphosphate  (cytosol)
   Genes: fig_2745_489_peg_3341 or fig_2745_489_peg_95

18. GMP synthase (GMPS2), EC 6.3.5.2
   ATP + L-Glutamine + H2O + Xanthosine 5'-phosphate → AMP + L-Glutamate + GMP + 2 H+ + Diphosphate  (cytosol)
   Genes: fig_2745_489_peg_13 or fig_2745_489_peg_3341 or fig_2745_489_peg_487 or fig_2745_489_peg_95

19. Orotidine-5'-phosphate decarboxylase (OMPDC), EC 4.1.1.23
   H+ + Orotidine 5'-phosphate → CO2 + UMP  (cytosol)
   Genes: fig_2745_489_peg_2707

20. Phosphoribosylaminoimidazolesuccinocarboxamide synthase (PRASCSi), EC 6.3.2.6
   5-amino-1-(5-phospho-D-ribosyl)imidazole-4-carboxylate + L-Aspartate + ATP → (S)-2-[5-Amino-1-(5-phospho-D-ribosyl)imidazole-4-carboxamido]succinate + ADP + H+ + Phosphate  (cytosol)
   Genes: fig_2745_489_peg_755

Genes: fig_2745_489_peg_1368, fig_2745_489_peg_330, fig_2745_489_peg_3472, fig_2745_489_peg_2534, fig_2745_489_peg_3607, fig_2745_489_peg_1390, fig_2745_489_peg_121, fig_2745_489_peg_1703, fig_2745_489_peg_2685, fig_2745_489_peg_1857, fig_2745_489_peg_1906, fig_2745_489_peg_3341, fig_2745_489_peg_95, fig_2745_489_peg_13, fig_2745_489_peg_487, fig_2745_489_peg_14, fig_2745_489_peg_1462, fig_2745_489_peg_1560, fig_2745_489_peg_2707, fig_2745_489_peg_1733, fig_2745_489_peg_3204, fig_2745_489_peg_1856, fig_2745_489_peg_755, fig_2745_489_peg_3669